Cardiolipin Biosynthesis CL(16:0/a-21:0/24:0/a-25:0) (SMP0208522)

Organism: Homo sapiens
Category: Metabolic

Summary
Cardiolipin (CL) is an important component of the inner mitochondrial membrane where it constitutes about 20% of the total lipid composition. It is essential for the optimal function of numerous enzymes that are involved in mitochondrial energy metabolism (Wikipedia). Cardiolipin biosynthesis occurs mainly in the mitochondria, but there also exists an alternative synthesis route for CDP-diacylglycerol that takes place in the endoplasmic reticulum. This second route may supplement this pathway. All membrane-localized enzymes are coloured dark green in the image. First, dihydroxyacetone phosphate (or glycerone phosphate) from glycolysis is used by the cytosolic enzyme glycerol-3-phosphate dehydrogenase [NAD(+)] to synthesize sn-glycerol 3-phosphate. Second, the mitochondrial outer membrane enzyme glycerol-3-phosphate acyltransferase esterifies an acyl-group to the sn-1 position of sn-glycerol 3-phosphate to form 1-acyl-sn-glycerol 3-phosphate (lysophosphatidic acid or LPA). Third, the enzyme 1-acyl-sn-glycerol-3-phosphate acyltransferase converts LPA into phosphatidic acid (PA or 1,2-diacyl-sn-glycerol 3-phosphate) by esterifying an acyl-group to the sn-2 position of the glycerol backbone. PA is then transferred to the inner mitochondrial membrane to continue cardiolipin synthesis. Fourth, magnesium-dependent phosphatidate cytidylyltransferase catalyzes the conversion of PA into CDP-diacylglycerol. Fifth, CDP-diacylglycerol--glycerol-3-phosphate 3-phosphatidyltransferase synthesizes phosphatidylglycerophosphate (PGP). Sixth, phosphatidylglycerophosphatase and protein-tyrosine phosphatase dephosphorylates PGP to form phosphatidylglycerol (PG). Last, cardiolipin synthase catalyzes the synthesis of cardiolipin by transferring a phosphatidyl group from a second CDP-diacylglycerol to PG. It requires a divalent metal cation cofactor.

References
PMID 16678169, PMID 21173190, PMID 22409430, PMID 18238778, PMID 16460752, PMID 24549054, PMID 7772607, PMID 14702039, PMID 17974005